One subsystem of RA11 (SystemsBioinformatics/pub-data), a genome-scale metabolic model of Pseudomonas putida KT2440: 4 reactions and 5 genes.

1. glucose-1-phosphate thymidylyltransferase;dTDP-glucose pyrophosphorylase, EC 2.7.7.24
   alpha-D-glucopyranose 1-phosphate + H+ + dTTP <=> dTDP-alpha-D-glucose + diphosphate  (system)
   Genes: PP_1783

2. dTDP-glucose 4,6-dehydratase;dTDP-glucose-4,6-dehydratase;dTDP-D-glucose 4,6-dehydratase, EC 4.2.1.46
   dTDP-alpha-D-glucose => dTDP-4-dehydro-6-deoxy-alpha-D-glucopyranose + H2O  (system)
   Genes: PP_1785

3. dTDP-4-dehydrorhamnose 3,5-epimerase;dTDP-4-dehydro-6-deoxy-alpha-D-glucose 3,5-epimerase;dTDP-4-keto-6-deoxyglucose 3,5-epimerase;dTDP-4-dehydro-6-deoxy-glucose-3,5-epimerase, EC 5.1.3.13
   dTDP-4-dehydro-6-deoxy-alpha-D-glucopyranose => dTDP-4-dehydro-beta-L-rhamnose  (system)
   Genes: PP_0265 or PP_1782

4. dTDP-4-dehydrorhamnose reductase, EC 1.1.1.133
   dTDP-4-dehydro-beta-L-rhamnose + NADPH + H+ => dTDP-beta-L-rhamnose + NADP+  (system)
   Genes: PP_1784

Subsystem: dTDP-L-rhamnose biosynthesis I